One subsystem of 47886.11 (emmamglass/ProbioticsAndWomensHealth), a genome-scale metabolic model of Pseudomonas luteola: 6 reactions and 12 genes.
The model file names no subsystems; reactions are grouped by the subsystem or pathway that their identifiers have in BiGG, VMH, KEGG or MetaCyc, so a group may be only a fragment of its pathway.
Gene identifiers with a prefix, such as bph:Bphy_4543, appear to be sequence matches in KEGG and can belong to other species.

reaction | equation | compartment | EC | gene rule | PMID
(5-Glutamyl)-peptide:amino-acid 5-glutamyltransferase | L-3-Cyanoalanine + L-Glutamate <-> gamma-Glutamyl-beta-cyanoalanine + H2O | cytosol | 2.3.2.2 | bph:Bphy_4543 or plul:FOB45_16395 | -
(R)-Prunasin beta-D-glucohydrolase | H2O + (R)-Prunasin <-> Mandelonitrile + ALPHA-D-GLUCOSE | cytosol | 3.2.1.118 | plul:FOB45_26705 or plul:FOB45_06540 or plul:FOB45_16225 or noa:BKM31_32915 or plul:FOB45_15660 or mfol:DXT68_14260 or lxy:O159_27230 or now:GBF35_11770 | -
amygdalin beta-glucosidase | (R)-Prunasin + ALPHA-D-GLUCOSE <-> (R)-Amygdalin + H2O | cytosol | 3.2.1.117 | plul:FOB45_26705 or plul:FOB45_06540 or plul:FOB45_16225 or noa:BKM31_32915 or plul:FOB45_15660 or mfol:DXT68_14260 or lxy:O159_27230 or now:GBF35_11770 | -
Formamidase | Formamide + H2O -> NH3 + Formate | cytosol | 3.5.1.49 | mgo:AFA91_06160 | -
alpha-Aminopropiononitrile aminohydrolase | alpha-Aminopropiononitrile + 2 H2O + H+ <-> NH3 + D-Alanine | cytosol | 3.5.5.1 | dar:Daro_3329 | -
gamma-Amino-gamma-cyanobutanoate aminohydrolase | 4-Amino-4-cyanobutanoic acid + 2 H2O <-> NH3 + D-Glutamate | cytosol | 3.5.5.1 | dar:Daro_3329 | -

Subsystem: Cyanoamino acid metabolism